Glycolysis / Gluconeogenesis in Levilactobacillus brevis BSO 464
Subsystem of Lactobacillus brevis BSO 464 (Tjmoutinho/Lactobacillus), a genome-scale metabolic model of Levilactobacillus brevis BSO 464. It holds 22 reactions and 32 genes.
The model file names no subsystems; reactions are grouped by the subsystem or pathway that their identifiers have in BiGG, VMH, KEGG or MetaCyc, so a group may be only a fragment of its pathway.

1. ITP:oxaloacetate carboxy-lyase (adding ITP; phosphoenolpyruvate-forming), EC 4.1.1.32
   Oxaloacetate + ITP <-> CO2 + Phosphoenolpyruvate + IDP  (cytosol)
   Genes: 1334191_._3_._peg_._563

2. ATP:pyruvate 2-O-phosphotransferase, EC 2.7.1.40
   ATP + Pyruvate <-> ADP + Phosphoenolpyruvate + H+  (cytosol)
   Genes: 1334191_._3_._peg_._766

3. 2-phospho-D-glycerate hydro-lyase (phosphoenolpyruvate-forming), EC 4.2.1.11
   2-Phospho-D-glycerate <-> H2O + Phosphoenolpyruvate  (cytosol)
   Genes: 1334191_._3_._peg_._210 or 1334191_._3_._peg_._2457

4. Salicin 6-phosphate glucohydrolase, EC 3.2.1.86
   H2O + Salicin-6P -> beta-D-Glucose 6-phosphate + Saligenin  (cytosol)
   Genes: 1334191_._3_._peg_._1457 or 1334191_._3_._peg_._1457

5. beta-D-Glucose 6-phosphate ketol-isomerase, EC 5.3.1.9
   beta-D-Glucose 6-phosphate <-> D-fructose-6-phosphate  (cytosol)
   Genes: 1334191_._3_._peg_._283

6. ATP:beta-D-glucose 6-phosphotransferase, EC 2.7.1.1, 2.7.1.2
   ATP + beta-D-Glucose <-> ADP + H+ + beta-D-Glucose 6-phosphate  (cytosol)
   Genes: 1334191_._3_._peg_._533

7. alpha-D-Glucose 6-phosphate ketol-isomerase, EC 5.1.3.15, 5.3.1.9
   D-glucose-6-phosphate <-> beta-D-Glucose 6-phosphate  (cytosol)
   Genes: 1334191_._3_._peg_._283

8. D-Glyceraldehyde-3-phosphate:NAD+ oxidoreductase(phosphorylating), EC 1.2.1.12, 1.2.1.59
   NAD + Phosphate + Glyceraldehyde3-phosphate <-> NADH + H+ + 1,3-Bisphospho-D-glycerate  (cytosol)
   Genes: 1334191_._3_._peg_._207

9. ATP:3-phospho-D-glycerate 1-phosphotransferase, EC 2.7.2.3
   ATP + 3-Phosphoglycerate <-> ADP + 1,3-Bisphospho-D-glycerate  (cytosol)
   Genes: 1334191_._3_._peg_._208

10. GTP:oxaloacetate carboxy-lyase (adding GTP;phosphoenolpyruvate-forming), EC 4.1.1.32
   Oxaloacetate + GTP -> CO2 + GDP + Phosphoenolpyruvate  (cytosol)
   Genes: 1334191_._3_._peg_._563

11. (S)-Lactate:NAD+ oxidoreductase, EC 1.1.1.27
   NAD + L-Lactate <-> NADH + Pyruvate + H+  (cytosol)
   Genes: (1334191_._3_._peg_._1899 or 1334191_._3_._peg_._904) or (1334191_._3_._peg_._1899 or 1334191_._3_._peg_._904)

12. pyruvate:thiamin diphosphate acetaldehydetransferase (decarboxylating), EC 1.2.4.1, 2.2.1.6, 4.1.1.1
   Pyruvate + TPP + H+ -> CO2 + 2-Hydroxyethyl-ThPP  (cytosol)
   Genes: 1334191_._3_._peg_._1427 or (1334191_._3_._peg_._907 and 1334191_._3_._peg_._908)

13. 2-(alpha-Hydroxyethyl)thiamine diphosphate:lipoamide, EC 1.2.4.1
   Lipoamide + 2-Hydroxyethyl-ThPP <-> TPP + S-Acetyldihydrolipoamide  (cytosol)
   Genes: 1334191_._3_._peg_._907 and 1334191_._3_._peg_._908

14. acetyl-CoA:enzyme N6-(dihydrolipoyl)lysine S-acetyltransferase, EC 2.3.1.12
   Acetyl-CoA + Dihydrolipoamide <-> CoA + S-Acetyldihydrolipoamide  (cytosol)
   Genes: 1334191_._3_._peg_._906

15. D-glyceraldehyde-3-phosphate aldose-ketose-isomerase, EC 5.3.1.1
   Glyceraldehyde3-phosphate <-> Glycerone-phosphate  (cytosol)
   Genes: 1334191_._3_._peg_._209

16. D-Glucose-1-phosphate:D-glucose-1-phosphate 6-phosphotransferase, EC 2.7.1.41
   2 H+ + 2 Glucose-1-phosphate <-> D-Glucose + alpha-D-glucose-1,6-biphosphate  (cytosol)
   Genes: 1334191_._3_._peg_._1484 or 1334191_._3_._peg_._1614 or 1334191_._3_._peg_._1825 or 1334191_._3_._peg_._1838

17. D-glucose 1-epimerase, EC 5.1.3.3
   D-Glucose <-> beta-D-Glucose  (cytosol)
   Genes: 1334191_._3_._peg_._1579 or 1334191_._3_._peg_._1922

18. Arbutin 6-phosphate glucohydrolase, EC 3.2.1.86
   H2O + Arbutin-6P -> Quinol + beta-D-Glucose 6-phosphate  (cytosol)
   Genes: 1334191_._3_._peg_._1457 or 1334191_._3_._peg_._1457

19. 2-Phospho-D-glycerate 2,3-phosphomutase, EC 5.4.2.1, 5.4.2.11, 5.4.2.12
   2-Phospho-D-glycerate <-> 3-Phosphoglycerate  (cytosol)
   Genes: 1334191_._3_._peg_._110 or 1334191_._3_._peg_._2089

20. Ethanol:NAD+ oxidoreductase, EC 1.1.1.1, 1.1.1.71
   NAD + Ethanol <-> NADH + H+ + Acetaldehyde  (cytosol)
   Genes: (1334191_._3_._peg_._1692 or 1334191_._3_._peg_._1846 or 1334191_._3_._peg_._2351 or 1334191_._3_._peg_._509) or (1334191_._3_._peg_._1692 or 1334191_._3_._peg_._1846 or 1334191_._3_._peg_._2351 or 1334191_._3_._peg_._509)

21. Acetaldehyde:NAD+ oxidoreductase, EC 1.2.1.3, 1.2.1.5
   H2O + NAD + Acetaldehyde -> NADH + Acetate + 2 H+  (cytosol)
   Genes: 1334191_._3_._peg_._1872

22. alpha-D-Glucose 1-phosphate 1,6-phosphomutase, EC 5.4.2.2, 5.4.2.5
   Glucose-1-phosphate <-> D-glucose-6-phosphate  (cytosol)
   Genes: 1334191_._3_._peg_._1921 or (1334191_._3_._peg_._1026 or 1334191_._3_._peg_._1943)